carve_Btheta (inestm28/BioinformaticsDissertation2022): Sulfur metabolism
Organism: an organism or community that the file does not name
3 reactions and 3 genes.
The model file names no subsystems; reactions are grouped by the subsystem or pathway that their identifiers have in BiGG, VMH, KEGG or MetaCyc, so a group may be only a fragment of its pathway.

1. Adenosine 5'-phosphosulfate reductase;, EC 1.8.4.10
   Adenosine 5'-phosphosulfate + Reduced thioredoxin => AMP + 2 H+ + Sulfite + Oxidized thioredoxin  (cytosol)
   Genes: WP_008759608.1 or WP_008762996.1

2. Metanesulfonate reductase  NADPH2, EC 1.8.2.2
   Methanethiol + 3 H2O + 3 Nicotinamide adenine dinucleotide phosphate <=> 4 H+ + Methanesulfonate + 3 Nicotinamide adenine dinucleotide phosphate - reduced  (cytosol)

3. Sulfite reductase (menaquinol) periplasmic
   2 H+ [periplasm] + 3 Menaquinol 8 [cytosol] + Sulfite [periplasm] => 3 H2O [periplasm] + Hydrogen sulfide [periplasm] + 3 Menaquinone 8 [cytosol]
   Genes: WP_011107765.1